One subsystem of P3_G9 (Mvgnu/glyclact), a genome-scale metabolic model of an organism or community that the file does not name: 26 reactions and 29 genes.
The model file names no subsystems; reactions are grouped by the subsystem or pathway that their identifiers have in BiGG, VMH, KEGG or MetaCyc, so a group may be only a fragment of its pathway.

1. Adenylosuccinate synthase, EC 6.3.4.4
   L-Aspartate + GTP + IMP → N6-(1,2-Dicarboxyethyl)-AMP + GDP + 2 H+ + Phosphate  (cytosol)
   Genes: FAFGDGMC_01663 or FAFGDGMC_04656

2. Adenylsuccinate lyase, EC 4.3.2.2
   N6-(1,2-Dicarboxyethyl)-AMP ⇌ AMP + Fumarate  (cytosol)
   Genes: FAFGDGMC_01882

3. Adenylosuccinate lyase, EC 4.3.2.2
   (S)-2-[5-Amino-1-(5-phospho-D-ribosyl)imidazole-4-carboxamido]succinate ⇌ 5-Amino-1-(5-Phospho-D-ribosyl)imidazole-4-carboxamide + Fumarate  (cytosol)
   Genes: FAFGDGMC_01882

4. Phosphoribosylaminoimidazolecarboxamide formyltransferase, EC 2.1.2.3
   10-Formyltetrahydrofolate + 5-Amino-1-(5-Phospho-D-ribosyl)imidazole-4-carboxamide ⇌ 5-Formamido-1-(5-phospho-D-ribosyl)imidazole-4-carboxamide + 5,6,7,8-Tetrahydrofolate  (cytosol)
   Genes: FAFGDGMC_01890

5. IMP cyclohydrolase, EC 2.1.2.3, 3.5.4.10
   H2O + IMP ⇌ 5-Formamido-1-(5-phospho-D-ribosyl)imidazole-4-carboxamide  (cytosol)
   Genes: FAFGDGMC_01890

6. Phosphoribosylglycinamide formyltransferase, EC 2.1.2.2
   10-Formyltetrahydrofolate + N1-(5-Phospho-D-ribosyl)glycinamide ⇌ N2-Formyl-N1-(5-phospho-D-ribosyl)glycinamide + H+ + 5,6,7,8-Tetrahydrofolate  (cytosol)
   Genes: FAFGDGMC_01889

7. Phosphoribosylformylglycinamidine synthase, EC 6.3.5.3
   ATP + N2-Formyl-N1-(5-phospho-D-ribosyl)glycinamide + L-Glutamine + H2O → ADP + 2-(Formamido)-N1-(5-phospho-D-ribosyl)acetamidine + L-Glutamate + 2 H+ + Phosphate  (cytosol)
   Genes: FAFGDGMC_01885

8. Phosphoribosylaminoimidazole synthase, EC 6.3.3.1
   ATP + 2-(Formamido)-N1-(5-phospho-D-ribosyl)acetamidine → ADP + 5-amino-1-(5-phospho-D-ribosyl)imidazole + H+ + Phosphate  (cytosol)
   Genes: FAFGDGMC_01888

9. Fumarate dependent DHORD, EC 1.3.98.1
   (S)-Dihydroorotate + Fumarate → Orotate + Succinate  (cytosol)
   Genes: FAFGDGMC_02842

10. Orotate phosphoribosyltransferase, EC 2.4.2.10
   Orotidine 5'-phosphate + Diphosphate ⇌ Orotate + 5-Phospho-alpha-D-ribose 1-diphosphate  (cytosol)
   Genes: FAFGDGMC_00613 or FAFGDGMC_04179

11. Glutamine phosphoribosyldiphosphate amidotransferase, EC 2.4.2.14
   L-Glutamine + H2O + 5-Phospho-alpha-D-ribose 1-diphosphate → L-Glutamate + Diphosphate + 5-Phospho-beta-D-ribosylamine  (cytosol)
   Genes: FAFGDGMC_01887

12. Phosphoribosylglycinamide synthase, EC 6.3.4.13
   ATP + Glycine + 5-Phospho-beta-D-ribosylamine ⇌ ADP + N1-(5-Phospho-D-ribosyl)glycinamide + H+ + Phosphate  (cytosol)
   Genes: FAFGDGMC_01891

13. GAR transformylase-T, EC 2.1.2.-
   ATP + Formate + N1-(5-Phospho-D-ribosyl)glycinamide → ADP + N2-Formyl-N1-(5-phospho-D-ribosyl)glycinamide + H+ + Phosphate  (cytosol)
   Genes: FAFGDGMC_00584

14. Aspartate carbamoyltransferase, EC 2.1.3.2
   L-Aspartate + Carbamoyl phosphate → N-Carbamoyl-L-aspartate + H+ + Phosphate  (cytosol)
   Genes: FAFGDGMC_04184

15. Dihydroorotase, EC 3.5.2.3
   (S)-Dihydroorotate + H2O ⇌ N-Carbamoyl-L-aspartate + H+  (cytosol)
   Genes: FAFGDGMC_04183 or FAFGDGMC_04550

16. CTP synthase (glutamine), EC 6.3.4.2
   ATP + L-Glutamine + H2O + UTP → ADP + CTP + L-Glutamate + 2 H+ + Phosphate  (cytosol)
   Genes: FAFGDGMC_06462

17. Dihydoorotic acid dehydrogenase (quinone8)
   (S)-Dihydroorotate + Ubiquinone-8 → Orotate + Ubiquinol-8  (cytosol)
   Genes: FAFGDGMC_02842

18. Dihydroorotic acid (menaquinone-8)
   (S)-Dihydroorotate + Menaquinone 8 → Menaquinol 8 + Orotate  (cytosol)
   Genes: FAFGDGMC_02842

19. Dihydoorotic acid dehydrogenase  irreversible, EC 1.3.99.11
   (S)-Dihydroorotate + O2 → Hydrogen peroxide + Orotate  (cytosol)
   Genes: FAFGDGMC_02842 or FAFGDGMC_05652

20. IMP dehydrogenase, EC 1.1.1.205
   H2O + IMP + NAD+ → H+ + NADH + Xanthosine 5'-phosphate  (cytosol)
   Genes: FAFGDGMC_04089 or FAFGDGMC_06353

21. GMP synthase, EC 6.3.5.2
   ATP + Ammonium + Xanthosine 5'-phosphate → AMP + GMP + 2 H+ + Diphosphate  (cytosol)
   Genes: FAFGDGMC_02388

22. Guanylate kinase  GMPdATP, EC 2.7.4.8
   DATP + GMP ⇌ DADP + GDP  (cytosol)
   Genes: FAFGDGMC_04076

23. GMP synthase, EC 6.3.5.2
   ATP + L-Glutamine + H2O + Xanthosine 5'-phosphate → AMP + L-Glutamate + GMP + 2 H+ + Diphosphate  (cytosol)
   Genes: FAFGDGMC_01855 or FAFGDGMC_02388 or FAFGDGMC_05043

24. Orotidine-5'-phosphate decarboxylase, EC 4.1.1.23
   H+ + Orotidine 5'-phosphate → CO2 + UMP  (cytosol)
   Genes: FAFGDGMC_04180

25. Phosphoribosylaminoimidazolesuccinocarboxamide synthase, EC 6.3.2.6
   5-amino-1-(5-phospho-D-ribosyl)imidazole-4-carboxylate + L-Aspartate + ATP → (S)-2-[5-Amino-1-(5-phospho-D-ribosyl)imidazole-4-carboxamido]succinate + ADP + H+ + Phosphate  (cytosol)
   Genes: FAFGDGMC_01883

26. YUMP synthetase
   Alpha-D-Ribose 5-phosphate + Uracil ⇌ H2O + Pseudouridine 5 phosphate  (cytosol)
   Genes: FAFGDGMC_02536 or (FAFGDGMC_04188 and FAFGDGMC_05800)

Genes: FAFGDGMC_01882, FAFGDGMC_01663, FAFGDGMC_04656, FAFGDGMC_01890, FAFGDGMC_04184, FAFGDGMC_06462, FAFGDGMC_02842, FAFGDGMC_05652, FAFGDGMC_04183, FAFGDGMC_04550, FAFGDGMC_01889, FAFGDGMC_00584, FAFGDGMC_04076, FAFGDGMC_01887, FAFGDGMC_02388, FAFGDGMC_01855, FAFGDGMC_05043, FAFGDGMC_04089, FAFGDGMC_06353, FAFGDGMC_04180, FAFGDGMC_00613, FAFGDGMC_04179, FAFGDGMC_01891, FAFGDGMC_01888, FAFGDGMC_01883, FAFGDGMC_01885, FAFGDGMC_02536, FAFGDGMC_04188, FAFGDGMC_05800

Subsystem: Purine and Pyrimidine Biosynthesis